One subsystem of BiGGr 562_30350, a genome-scale metabolic model of Escherichia coli (genome 562.30350): 275 reactions and 7 genes (part 2 of 2).
The model file names no subsystems; reactions are grouped by the subsystem or pathway that their identifiers have in BiGG, VMH, KEGG or MetaCyc, so a group may be only a fragment of its pathway.

139. mannitol transport via diffusion (extracellular to periplasm)
   D-mannitol [extracellular space] <-> D-mannitol [periplasm]
   Genes: FIEJCOKB_02427 or FIEJCOKB_01577 or FIEJCOKB_03697 or FIEJCOKB_02965

140. glucose 6-phosphate transport via diffusion (extracellular to periplasm)
   D-glucopyranose 6-phosphate(2-) [extracellular space] <-> D-glucopyranose 6-phosphate(2-) [periplasm]
   Genes: FIEJCOKB_03697 or FIEJCOKB_02965 or FIEJCOKB_02427 or FIEJCOKB_01577

141. sodium transport via diffusion (extracellular to periplasm)
   sodium(1+) [extracellular space] <-> sodium(1+) [periplasm]
   Genes: FIEJCOKB_03697 or FIEJCOKB_02965 or FIEJCOKB_02427 or FIEJCOKB_01577

142. molybdate transport via diffusion (extracellular to periplasm)
   molybdate [extracellular space] <-> molybdate [periplasm]
   Genes: FIEJCOKB_03697 or FIEJCOKB_02965 or FIEJCOKB_02427 or FIEJCOKB_01577

143. nickel transport via diffusion (extracellular to periplasm)
   nickel(2+) [extracellular space] <-> nickel(2+) [periplasm]
   Genes: FIEJCOKB_03697 or FIEJCOKB_02965 or FIEJCOKB_02427 or FIEJCOKB_01577

144. Nicotinic acid transport via diffusion (extracellular to periplasm)
   nicotinate [extracellular space] <-> nicotinate [periplasm]
   Genes: FIEJCOKB_03697 or FIEJCOKB_02965 or FIEJCOKB_02427 or FIEJCOKB_01577

145. ammonia transport via diffusion (extracellular to periplasm)
   ammonium [extracellular space] <-> ammonium [periplasm]
   Genes: FIEJCOKB_02427 or FIEJCOKB_01577 or FIEJCOKB_03697 or FIEJCOKB_02965

146. hydrogen peroxide transport via diffusion (external)
   hydrogen peroxide [extracellular space] <-> hydrogen peroxide [periplasm]
   Genes: FIEJCOKB_03697 or FIEJCOKB_02965 or FIEJCOKB_02427 or FIEJCOKB_01577

147. adenine transport via diffusion (extracellular to periplasm)
   adenine [extracellular space] <-> adenine [periplasm]
   Genes: FIEJCOKB_03697 or FIEJCOKB_02965 or FIEJCOKB_02427 or FIEJCOKB_01577

148. arsenite transport via diffusion (extracellular to periplasm)
   arsenite(3-) [extracellular space] <-> arsenite(3-) [periplasm]
   Genes: FIEJCOKB_03697 or FIEJCOKB_02965 or FIEJCOKB_02427 or FIEJCOKB_01577

149. agmatine transport via diffusion (extracellular to periplasm)
   agmatinium(2+) [extracellular space] <-> agmatinium(2+) [periplasm]
   Genes: FIEJCOKB_03697 or FIEJCOKB_02965 or FIEJCOKB_02427 or FIEJCOKB_01577

150. L-alanine transport via diffusion (extracellular to periplasm)
   L-alanine [extracellular space] <-> L-alanine [periplasm]
   Genes: FIEJCOKB_03697 or FIEJCOKB_02427 or FIEJCOKB_01577 or FIEJCOKB_02965

151. beta-alanine transport via diffusion (extracellular to periplasm)
   beta-alanine [extracellular space] <-> beta-alanine [periplasm]
   Genes: FIEJCOKB_03697 or FIEJCOKB_02965 or FIEJCOKB_02427 or FIEJCOKB_01577

152. D-Alanine transport via diffusion (extracellular to periplasm)
   D-alanine [extracellular space] <-> D-alanine [periplasm]
   Genes: FIEJCOKB_03697 or FIEJCOKB_02965 or FIEJCOKB_02427 or FIEJCOKB_01577

153. 2-O-alpha-mannosyl-D-glycerate transport via diffusion (extracellular to periplasm)
   2-(alpha-D-mannosyl)-D-glycerate [extracellular space] <-> 2-(alpha-D-mannosyl)-D-glycerate [periplasm]
   Genes: FIEJCOKB_03697 or FIEJCOKB_02965 or FIEJCOKB_02427 or FIEJCOKB_01577

154. AMP transport via diffusion (extracellular to periplasm)
   adenosine 5'-monophosphate(2-) [extracellular space] <-> adenosine 5'-monophosphate(2-) [periplasm]
   Genes: FIEJCOKB_01577 or FIEJCOKB_03697 or FIEJCOKB_02965 or FIEJCOKB_02427

155. D-fructuronate transport via diffusion (extracellular)
   D-fructofuranuronate [extracellular space] <-> D-fructofuranuronate [periplasm]
   Genes: FIEJCOKB_03697 or FIEJCOKB_02965 or FIEJCOKB_02427 or FIEJCOKB_01577

156. L-arabinose transport via diffusion (extracellular to periplasm)
   aldehydo-L-arabinose [extracellular space] <-> aldehydo-L-arabinose [periplasm]
   Genes: FIEJCOKB_03697 or FIEJCOKB_02965 or FIEJCOKB_02427 or FIEJCOKB_01577

157. L-arginine transport via diffusion (extracellular to periplasm)
   L-argininium(1+) [extracellular space] <-> L-argininium(1+) [periplasm]
   Genes: FIEJCOKB_03697 or FIEJCOKB_02965 or FIEJCOKB_02427 or FIEJCOKB_01577

158. L-ascorbate transport via diffusion (extracellular to periplasm)
   L-ascorbic acid [extracellular space] <-> L-ascorbic acid [periplasm]
   Genes: FIEJCOKB_03697 or FIEJCOKB_02965 or FIEJCOKB_02427 or FIEJCOKB_01577

159. D-glycerate transport via diffusion (extracellular to periplasm)
   D-glycerate [extracellular space] <-> D-glycerate [periplasm]
   Genes: FIEJCOKB_03697 or FIEJCOKB_02965 or FIEJCOKB_02427 or FIEJCOKB_01577

160. Butyrate transport via diffusion (extracellular to periplasm)
   butyrate [extracellular space] <-> butyrate [periplasm]
   Genes: FIEJCOKB_03697 or FIEJCOKB_02965 or FIEJCOKB_02427 or FIEJCOKB_01577

161. choline transport via diffusion (extracellular to periplasm)
   choline [extracellular space] <-> choline [periplasm]
   Genes: FIEJCOKB_03697 or FIEJCOKB_02965 or FIEJCOKB_02427 or FIEJCOKB_01577

162. S-methyl-L-methionine transport via diffusion (extracellular to periplasm)
   S-methyl-L-methionine [extracellular space] <-> S-methyl-L-methionine [periplasm]
   Genes: FIEJCOKB_03697 or FIEJCOKB_02965 or FIEJCOKB_02427 or FIEJCOKB_01577

163. iron (III) transport via diffusion (extracellular to periplasm)
   iron(3+) [extracellular space] <-> iron(3+) [periplasm]
   Genes: FIEJCOKB_03697 or FIEJCOKB_02965 or FIEJCOKB_02427 or FIEJCOKB_01577

164. magnesium (Mg+2) transport via diffusion (extracellular to periplasm)
   magnesium(2+) [extracellular space] <-> magnesium(2+) [periplasm]
   Genes: FIEJCOKB_03697 or FIEJCOKB_02965 or FIEJCOKB_02427 or FIEJCOKB_01577

165. zinc (Zn+2) transport via diffusion (extracellular to periplasm)
   zinc(2+) [extracellular space] <-> zinc(2+) [periplasm]
   Genes: FIEJCOKB_03697 or FIEJCOKB_02965 or FIEJCOKB_02427 or FIEJCOKB_01577

166. cadmium (Cd+2) transport via diffusion (extracellular to periplasm)
   cadmium(2+) [extracellular space] <-> cadmium(2+) [periplasm]
   Genes: FIEJCOKB_03697 or FIEJCOKB_02965 or FIEJCOKB_02427 or FIEJCOKB_01577

167. CO2 transport via diffusion (extracellular to periplasm)
   carbon dioxide [extracellular space] <-> carbon dioxide [periplasm]
   Genes: FIEJCOKB_03697 or FIEJCOKB_02965 or FIEJCOKB_02427 or FIEJCOKB_01577

168. L-carnitine transport via diffusion (extracellular to periplasm)
   (R)-carnitine [extracellular space] <-> (R)-carnitine [periplasm]
   Genes: FIEJCOKB_03697 or FIEJCOKB_02965 or FIEJCOKB_02427 or FIEJCOKB_01577

169. cobalt (Co+2) transport via diffusion (extracellular to periplasm)
   cobalt(2+) [extracellular space] <-> cobalt(2+) [periplasm]
   Genes: FIEJCOKB_03697 or FIEJCOKB_02965 or FIEJCOKB_02427 or FIEJCOKB_01577

170. deoxyinosine transport via diffusion (extracellular to periplasm)
   2'-deoxyinosine [extracellular space] <-> 2'-deoxyinosine [periplasm]
   Genes: FIEJCOKB_03697 or FIEJCOKB_02965 or FIEJCOKB_02427 or FIEJCOKB_01577

171. dIMP transport via diffusion (extracellular to periplasm)
   2'-deoxyinosine 5'-phosphate(2-) [extracellular space] <-> 2'-deoxyinosine 5'-phosphate(2-) [periplasm]
   Genes: FIEJCOKB_03697 or FIEJCOKB_02965 or FIEJCOKB_02427 or FIEJCOKB_01577

172. Dimethyl sulfide transport via diffusion (extracellular to periplasm)
   dimethyl sulfide [extracellular space] <-> dimethyl sulfide [periplasm]
   Genes: FIEJCOKB_03697 or FIEJCOKB_02965 or FIEJCOKB_02427 or FIEJCOKB_01577

173. cytosine transport via diffusion (extracellular to periplasm)
   cytosine [extracellular space] <-> cytosine [periplasm]
   Genes: FIEJCOKB_03697 or FIEJCOKB_02965 or FIEJCOKB_02427 or FIEJCOKB_01577

174. Cyanate transport via diffusion (extracellular to periplasm)
   cyanate [extracellular space] <-> cyanate [periplasm]
   Genes: FIEJCOKB_01577 or FIEJCOKB_03697 or FIEJCOKB_02965 or FIEJCOKB_02427

175. mercury (Hg+2) transport via diffusion (extracellular to periplasm)
   mercury(2+) [extracellular space] <-> mercury(2+) [periplasm]
   Genes: FIEJCOKB_03697 or FIEJCOKB_02965 or FIEJCOKB_02427 or FIEJCOKB_01577

176. xanthosine transport via diffusion (extracellular to periplasm)
   xanthosine [extracellular space] <-> xanthosine [periplasm]
   Genes: FIEJCOKB_03697 or FIEJCOKB_02965 or FIEJCOKB_02427 or FIEJCOKB_01577

177. L-cysteine transport via diffusion (extracellular to periplasm)
   L-cysteine zwitterion [extracellular space] <-> L-cysteine zwitterion [periplasm]
   Genes: FIEJCOKB_03697 or FIEJCOKB_02965 or FIEJCOKB_02427 or FIEJCOKB_01577

178. cytidine transport via diffusion (extracellular to periplasm)
   cytidine [extracellular space] <-> cytidine [periplasm]
   Genes: FIEJCOKB_03697 or FIEJCOKB_02965 or FIEJCOKB_02427 or FIEJCOKB_01577

179. LalaDgluMdapDala (pentapeptide) transport via diffusion (extracellular to periplasm)
   L-alanine-D-glutamate-meso-2,6-diaminoheptanedioate-D-alanine [extracellular space] <-> L-alanine-D-glutamate-meso-2,6-diaminoheptanedioate-D-alanine [periplasm]
   Genes: FIEJCOKB_03697 or FIEJCOKB_02965 or FIEJCOKB_02427 or FIEJCOKB_01577

180. Dihydroxyacetone transport via diffusion (extracellular to periplasm)
   dihydroxyacetone [extracellular space] <-> dihydroxyacetone [periplasm]
   Genes: FIEJCOKB_03697 or FIEJCOKB_02965 or FIEJCOKB_02427 or FIEJCOKB_01577

181. ethanol transport via diffusion (extracellular to periplasm)
   ethanol [extracellular space] <-> ethanol [periplasm]
   Genes: FIEJCOKB_03697 or FIEJCOKB_02965 or FIEJCOKB_02427 or FIEJCOKB_01577

182. Decanoate transport via diffusion (extracellular to periplasm)
   decanoate [extracellular space] <-> decanoate [periplasm]
   Genes: FIEJCOKB_03697 or FIEJCOKB_02965 or FIEJCOKB_02427 or FIEJCOKB_01577

183. acetoacetate transport via diffusion (extracellular to periplasm)
   acetoacetate [extracellular space] <-> acetoacetate [periplasm]
   Genes: FIEJCOKB_03697 or FIEJCOKB_02965 or FIEJCOKB_02427 or FIEJCOKB_01577

184. deoxyguanosine transport via diffusion (extracellular to periplasm)
   2'-deoxyguanosine [extracellular space] <-> 2'-deoxyguanosine [periplasm]
   Genes: FIEJCOKB_03697 or FIEJCOKB_02965 or FIEJCOKB_02427 or FIEJCOKB_01577

185. h2s transport via diffusion (extracellular to periplasm)
   hydrogen sulfide [extracellular space] <-> hydrogen sulfide [periplasm]
   Genes: FIEJCOKB_02427 or FIEJCOKB_01577 or FIEJCOKB_03697 or FIEJCOKB_02965

186. tyramine transport via diffusion (extracellular to periplasm)
   tyraminium [extracellular space] <-> tyraminium [periplasm]
   Genes: FIEJCOKB_03697 or FIEJCOKB_02965 or FIEJCOKB_02427 or FIEJCOKB_01577

187. CMP transport via diffusion (extracellular to periplasm)
   cytidine 5'-monophosphate(2-) [extracellular space] <-> cytidine 5'-monophosphate(2-) [periplasm]
   Genes: FIEJCOKB_03697 or FIEJCOKB_02965 or FIEJCOKB_02427 or FIEJCOKB_01577

188. dUMP transport via diffusion (extracellular to periplasm)
   dUMP(2-) [extracellular space] <-> dUMP(2-) [periplasm]
   Genes: FIEJCOKB_03697 or FIEJCOKB_02965 or FIEJCOKB_02427 or FIEJCOKB_01577

189. XMP transport via diffusion (extracellular to periplasm)
   5'-xanthylate(2-) [extracellular space] <-> 5'-xanthylate(2-) [periplasm]
   Genes: FIEJCOKB_03697 or FIEJCOKB_02965 or FIEJCOKB_02427 or FIEJCOKB_01577

190. LalaDgluMdap (tripeptide) transport via diffusion (extracellular to periplasm)
   L-alanine-D-glutamate-meso-2,6-diaminoheptanedioate [extracellular space] <-> L-alanine-D-glutamate-meso-2,6-diaminoheptanedioate [periplasm]
   Genes: FIEJCOKB_03697 or FIEJCOKB_02965 or FIEJCOKB_02427 or FIEJCOKB_01577

191. GlcNAc-anhMurNAc transport via diffusion (extracellular to periplasm)
   N-Acetyl-D-glucosamine(anhydrous)N-Acetylmuramic acid [extracellular space] <-> N-Acetyl-D-glucosamine(anhydrous)N-Acetylmuramic acid [periplasm]
   Genes: FIEJCOKB_03697 or FIEJCOKB_02965 or FIEJCOKB_02427 or FIEJCOKB_01577

192. formaldehyde transport via diffusion (extracellular to periplasm)
   formaldehyde [extracellular space] <-> formaldehyde [periplasm]
   Genes: FIEJCOKB_03697 or FIEJCOKB_02965 or FIEJCOKB_02427 or FIEJCOKB_01577

193. copper (Cu+2) transport via diffusion (extracellular to periplasm)
   copper(2+) [extracellular space] <-> copper(2+) [periplasm]
   Genes: FIEJCOKB_02427 or FIEJCOKB_01577 or FIEJCOKB_03697 or FIEJCOKB_02965

194. chloride (Cl-1) transport via diffusion (extracellular to periplasm)
   chloride [extracellular space] <-> chloride [periplasm]
   Genes: FIEJCOKB_03697 or FIEJCOKB_02965 or FIEJCOKB_02427 or FIEJCOKB_01577

195. D-cysteine transport via diffusion (extracellular to periplasm)
   D-cysteine zwitterion [extracellular space] <-> D-cysteine zwitterion [periplasm]
   Genes: FIEJCOKB_03697 or FIEJCOKB_02965 or FIEJCOKB_02427 or FIEJCOKB_01577

196. GMP transport via diffusion (extracellular to periplasm)
   guanosine 5'-monophosphate(2-) [extracellular space] <-> guanosine 5'-monophosphate(2-) [periplasm]
   Genes: FIEJCOKB_01577 or FIEJCOKB_03697 or FIEJCOKB_02965 or FIEJCOKB_02427

197. IMP transport via diffusion (extracellular to periplasm)
   IMP(2-) [extracellular space] <-> IMP(2-) [periplasm]
   Genes: FIEJCOKB_03697 or FIEJCOKB_02965 or FIEJCOKB_02427 or FIEJCOKB_01577

198. glycero-3-phospho-1-inositol transport via diffusion (extracellular to periplasm)
   1-(sn-glycero-3-O-phosphonato)-1D-myo-inositol [extracellular space] <-> 1-(sn-glycero-3-O-phosphonato)-1D-myo-inositol [periplasm]
   Genes: FIEJCOKB_03697 or FIEJCOKB_02965 or FIEJCOKB_02427 or FIEJCOKB_01577

199. glycerophoglycerol transport via diffusion (extracellular to periplasm)
   sn-glycero-3-phosphoglycerol(1-) [extracellular space] <-> sn-glycero-3-phosphoglycerol(1-) [periplasm]
   Genes: FIEJCOKB_03697 or FIEJCOKB_02965 or FIEJCOKB_02427 or FIEJCOKB_01577

200. glycero-3-phosphoethanolamine transport via diffusion (extracellular to periplasm)
   glycerophosphatidylethanolamine [extracellular space] <-> glycerophosphatidylethanolamine [periplasm]
   Genes: FIEJCOKB_02965 or FIEJCOKB_02427 or FIEJCOKB_01577 or FIEJCOKB_03697

201. glycero-3-phosphocholine transport via diffusion (extracellular to periplasm)
   choline alfoscerate [extracellular space] <-> choline alfoscerate [periplasm]
   Genes: FIEJCOKB_03697 or FIEJCOKB_02965 or FIEJCOKB_02427 or FIEJCOKB_01577

202. UMP transport via diffusion (extracellular to periplasm)
   uridine 5'-monophosphate(2-) [extracellular space] <-> uridine 5'-monophosphate(2-) [periplasm]
   Genes: FIEJCOKB_02965 or FIEJCOKB_02427 or FIEJCOKB_01577 or FIEJCOKB_03697

203. D-glucose 1-phosphate transport via diffusion
   D-glucopyranose 1-phosphate(2-) [extracellular space] <-> D-glucopyranose 1-phosphate(2-) [periplasm]
   Genes: FIEJCOKB_03697 or FIEJCOKB_02965 or FIEJCOKB_02427 or FIEJCOKB_01577

204. shikimate transport via diffusion (extracellular to periplasm)
   shikimate [extracellular space] <-> shikimate [periplasm]
   Genes: FIEJCOKB_03697 or FIEJCOKB_02965 or FIEJCOKB_02427 or FIEJCOKB_01577

205. Manganese (Mn+2) transport via diffusion (extracellular to periplasm)
   manganese(2+) [extracellular space] <-> manganese(2+) [periplasm]
   Genes: FIEJCOKB_03697 or FIEJCOKB_02965 or FIEJCOKB_02427 or FIEJCOKB_01577

206. D-galactose 1-phosphate transport via diffusion (extracellular to periplasm)
   alpha-D-galactose 1-phosphate(2-) [extracellular space] <-> alpha-D-galactose 1-phosphate(2-) [periplasm]
   Genes: FIEJCOKB_03697 or FIEJCOKB_02965 or FIEJCOKB_02427 or FIEJCOKB_01577

207. superoxide anion transport via diffusion (extracellular to periplasm)
   superoxide [extracellular space] <-> superoxide [periplasm]
   Genes: FIEJCOKB_02427 or FIEJCOKB_01577 or FIEJCOKB_03697 or FIEJCOKB_02965

208. L-homoserine transport via diffusion (extracellular to periplasm)
   L-homoserine [extracellular space] <-> L-homoserine [periplasm]
   Genes: FIEJCOKB_03697 or FIEJCOKB_02965 or FIEJCOKB_02427 or FIEJCOKB_01577

209. SO2 transport via diffusion (extracellular to periplasm)
   sulfur dioxide [extracellular space] <-> sulfur dioxide [periplasm]
   Genes: FIEJCOKB_03697 or FIEJCOKB_02965 or FIEJCOKB_02427 or FIEJCOKB_01577

210. dAMP transport via diffusion (extracellular to periplasm)
   2'-deoxyadenosine 5'-monophosphate(2-) [extracellular space] <-> 2'-deoxyadenosine 5'-monophosphate(2-) [periplasm]
   Genes: FIEJCOKB_03697 or FIEJCOKB_02965 or FIEJCOKB_02427 or FIEJCOKB_01577

211. dCMP transport via diffusion (extracellular to periplasm)
   2'-deoxycytosine 5'-monophosphate(2-) [extracellular space] <-> 2'-deoxycytosine 5'-monophosphate(2-) [periplasm]
   Genes: FIEJCOKB_03697 or FIEJCOKB_02965 or FIEJCOKB_02427 or FIEJCOKB_01577

212. dGMP transport via diffusion (extracellular to periplasm)
   2'-deoxyguanosine 5'-monophosphate(2-) [extracellular space] <-> 2'-deoxyguanosine 5'-monophosphate(2-) [periplasm]
   Genes: FIEJCOKB_03697 or FIEJCOKB_02965 or FIEJCOKB_02427 or FIEJCOKB_01577

213. dTMP transport via diffusion (extracellular to periplasm)
   dTMP(2-) [extracellular space] <-> dTMP(2-) [periplasm]
   Genes: FIEJCOKB_03697 or FIEJCOKB_02965 or FIEJCOKB_02427 or FIEJCOKB_01577

214. O-Acetyl-L-serine transport via diffusion (extracellular to periplasm)
   O-acetyl-L-serine [extracellular space] <-> O-acetyl-L-serine [periplasm]
   Genes: FIEJCOKB_02427 or FIEJCOKB_01577 or FIEJCOKB_03697 or FIEJCOKB_02965

215. D-alanyl-D-alanine (DalaDala) transport via diffusion (extracellular to periplasm)
   D-alanyl-D-alanine zwitterion [extracellular space] <-> D-alanyl-D-alanine zwitterion [periplasm]
   Genes: FIEJCOKB_03697 or FIEJCOKB_02965 or FIEJCOKB_02427 or FIEJCOKB_01577

216. Malate transport via diffusion (extracellular to periplasm)
   (S)-malate(2-) [extracellular space] <-> (S)-malate(2-) [periplasm]
   Genes: FIEJCOKB_03697 or FIEJCOKB_02965 or FIEJCOKB_02427 or FIEJCOKB_01577

217. nitrate transport via diffusion (extracellular to periplasm)
   nitrate [extracellular space] <-> nitrate [periplasm]
   Genes: FIEJCOKB_02427 or FIEJCOKB_03697 or FIEJCOKB_02965 or FIEJCOKB_01577

218. ribose transport via diffusion (extracellular to periplasm)
   D-ribofuranose [extracellular space] <-> D-ribofuranose [periplasm]
   Genes: FIEJCOKB_03697 or FIEJCOKB_02965 or FIEJCOKB_02427 or FIEJCOKB_01577

219. Thiamine transport via diffusion (extracellular to periplasm)
   thiamine(1+) [extracellular space] <-> thiamine(1+) [periplasm]
   Genes: FIEJCOKB_03697 or FIEJCOKB_02965 or FIEJCOKB_02427 or FIEJCOKB_01577

220. L-xylulose transport via diffusion (extracellular to periplasm)
   L-xylulose [extracellular space] <-> L-xylulose [periplasm]
   Genes: FIEJCOKB_03697 or FIEJCOKB_02965 or FIEJCOKB_02427 or FIEJCOKB_01577

221. Allose transport via diffusion (extracellular to periplasm)
   aldehydo-D-allose [extracellular space] <-> aldehydo-D-allose [periplasm]
   Genes: FIEJCOKB_02965 or FIEJCOKB_03697 or FIEJCOKB_02427 or FIEJCOKB_01577

222. dihydroxyphenylacetaldehyde transport via diffusion (extracellular to periplasm)
   3,4-dihydroxyphenylacetaldehyde [extracellular space] <-> 3,4-dihydroxyphenylacetaldehyde [periplasm]
   Genes: FIEJCOKB_03697 or FIEJCOKB_02965 or FIEJCOKB_02427 or FIEJCOKB_01577

223. L-proline transport via diffusion (extracellular to periplasm)
   L-proline [extracellular space] <-> L-proline [periplasm]
   Genes: FIEJCOKB_02427 or FIEJCOKB_01577 or FIEJCOKB_03697 or FIEJCOKB_02965

224. 2,3-diaminopropionate transport via diffusion
   2,3-diaminopropionate [extracellular space] <-> 2,3-diaminopropionate [periplasm]
   Genes: FIEJCOKB_03697 or FIEJCOKB_02965 or FIEJCOKB_02427 or FIEJCOKB_01577

225. guanosine transport via diffusion (extracellular to periplasm)
   guanosine [extracellular space] <-> guanosine [periplasm]
   Genes: FIEJCOKB_03697 or FIEJCOKB_02965 or FIEJCOKB_02427 or FIEJCOKB_01577

226. D-sorbitol transport via diffusion (extracellular to periplasm)
   D-glucitol [extracellular space] <-> D-glucitol [periplasm]
   Genes: FIEJCOKB_03697 or FIEJCOKB_02965 or FIEJCOKB_02427 or FIEJCOKB_01577

227. formate transport via diffusion (extracellular to periplasm)
   formate [extracellular space] <-> formate [periplasm]
   Genes: FIEJCOKB_03697 or FIEJCOKB_02965 or FIEJCOKB_02427 or FIEJCOKB_01577

228. glucose transport via diffusion (extracellular to periplasm)
   D-glucopyranose [extracellular space] <-> D-glucopyranose [periplasm]
   Genes: FIEJCOKB_03697 or FIEJCOKB_02965 or FIEJCOKB_02427 or FIEJCOKB_01577

229. alpha-ketoglutarate transport via diffusion (extracellular to periplasm)
   2-oxoglutarate(2-) [extracellular space] <-> 2-oxoglutarate(2-) [periplasm]
   Genes: FIEJCOKB_03697 or FIEJCOKB_02965 or FIEJCOKB_02427 or FIEJCOKB_01577

230. allantoin transport via diffusion (extracellular to periplasm)
   1-(5-hydroxy-2-oxo-2,3-dihydroimidazol-4-yl)urea [extracellular space] <-> 1-(5-hydroxy-2-oxo-2,3-dihydroimidazol-4-yl)urea [periplasm]
   Genes: FIEJCOKB_03697 or FIEJCOKB_02965 or FIEJCOKB_02427 or FIEJCOKB_01577

231. L-asparagine transport via diffusion (extracellular to periplasm)
   L-asparagine [extracellular space] <-> L-asparagine [periplasm]
   Genes: FIEJCOKB_03697 or FIEJCOKB_02965 or FIEJCOKB_02427 or FIEJCOKB_01577

232. propanal transport via diffusion (extracellular to periplasm)
   propanal [extracellular space] <-> propanal [periplasm]
   Genes: FIEJCOKB_03697 or FIEJCOKB_02965 or FIEJCOKB_02427 or FIEJCOKB_01577

233. calcium (Ca+2) transport via diffusion (extracellular to periplasm), EC 3.6.3.8
   calcium(2+) [extracellular space] <-> calcium(2+) [periplasm]
   Genes: FIEJCOKB_03697 or FIEJCOKB_02965 or FIEJCOKB_02427 or FIEJCOKB_01577

234. copper (Cu+1) transport via diffusion (extracellular to periplasm)
   copper(1+) [extracellular space] <-> copper(1+) [periplasm]
   Genes: FIEJCOKB_03697 or FIEJCOKB_02965 or FIEJCOKB_02427 or FIEJCOKB_01577

235. (R)-Propane-1,2-diol transport via diffusion (extracellular to periplasm)
   (R)-propane-1,2-diol [extracellular space] <-> (R)-propane-1,2-diol [periplasm]
   Genes: FIEJCOKB_03697 or FIEJCOKB_02965 or FIEJCOKB_02427 or FIEJCOKB_01577

236. L-Prolinylglycine transport via diffusion (extracellular to periplasm)
   L-prolinylglycine zwitterion [extracellular space] <-> L-prolinylglycine zwitterion [periplasm]
   Genes: FIEJCOKB_03697 or FIEJCOKB_02965 or FIEJCOKB_02427 or FIEJCOKB_01577

237. fructose 6-phosphate transport via diffusion (extracellular to periplasm)
   beta-D-fructofuranose 6-phosphate(2-) [extracellular space] <-> beta-D-fructofuranose 6-phosphate(2-) [periplasm]
   Genes: FIEJCOKB_03697 or FIEJCOKB_02965 or FIEJCOKB_02427 or FIEJCOKB_01577

238. D-glucosamine 6-phosphate transport via diffusion (extracellular to periplasm)
   alpha-D-glucosamine 6-phosphate(1-) [extracellular space] <-> alpha-D-glucosamine 6-phosphate(1-) [periplasm]
   Genes: FIEJCOKB_03697 or FIEJCOKB_02965 or FIEJCOKB_02427 or FIEJCOKB_01577

239. L-Cysteinylglycine transport via diffusion (extracellular to periplasm)
   L-cysteinylglycine zwitterion [extracellular space] <-> L-cysteinylglycine zwitterion [periplasm]
   Genes: FIEJCOKB_03697 or FIEJCOKB_02965 or FIEJCOKB_02427 or FIEJCOKB_01577

240. glutathione (ox) transport via diffusion (extracellular to periplasm)
   glutathione disulfide(2-) [extracellular space] <-> glutathione disulfide(2-) [periplasm]
   Genes: FIEJCOKB_03697 or FIEJCOKB_02965 or FIEJCOKB_02427 or FIEJCOKB_01577

241. glutathione transport via diffusion (extracellular to periplasm)
   glutathionate(1-) [extracellular space] <-> glutathionate(1-) [periplasm]
   Genes: FIEJCOKB_03697 or FIEJCOKB_02965 or FIEJCOKB_02427 or FIEJCOKB_01577

242. L-galactonate transport via diffusion (extracellular to periplasm)
   L-galactonate [extracellular space] <-> L-galactonate [periplasm]
   Genes: FIEJCOKB_01577 or FIEJCOKB_02427 or FIEJCOKB_02965 or FIEJCOKB_03697

243. D-Malate transport via diffusion (extracellular to periplasm)
   (R)-malate(2-) [extracellular space] <-> (R)-malate(2-) [periplasm]
   Genes: FIEJCOKB_02427 or FIEJCOKB_01577 or FIEJCOKB_03697 or FIEJCOKB_02965

244. Orotate transport via diffusion (extracellular to periplasm)
   orotate [extracellular space] <-> orotate [periplasm]
   Genes: FIEJCOKB_02427 or FIEJCOKB_02965 or FIEJCOKB_01577 or FIEJCOKB_03697

245. 5-Dehydro-D-gluconate transport via diffusion (extracellular to periplasm)
   5-dehydro-D-gluconate [extracellular space] <-> 5-dehydro-D-gluconate [periplasm]
   Genes: FIEJCOKB_02427 or FIEJCOKB_03697 or FIEJCOKB_02965 or FIEJCOKB_01577

246. tungstate transport via diffusion (extracellular to periplasm)
   tungstate [extracellular space] <-> tungstate [periplasm]
   Genes: FIEJCOKB_02965 or FIEJCOKB_01577 or FIEJCOKB_02427 or FIEJCOKB_03697

247. 5-Methylthio-D-ribose transport via proton diffusion (extracellular to periplasm)
   S-methyl-5-thio-D-ribofuranose [extracellular space] <-> S-methyl-5-thio-D-ribofuranose [periplasm]
   Genes: FIEJCOKB_02427 or FIEJCOKB_02965 or FIEJCOKB_01577 or FIEJCOKB_03697

248. propionate transport via diffusion
   propionate [extracellular space] <-> propionate [periplasm]
   Genes: FIEJCOKB_03697 or FIEJCOKB_02427 or FIEJCOKB_02965 or FIEJCOKB_01577

249. psicoselysine transporter via diffusion (extracellular)
   psicosyllysine(1+) [extracellular space] <-> psicosyllysine(1+) [periplasm]
   Genes: FIEJCOKB_02965 or FIEJCOKB_01577 or FIEJCOKB_02427 or FIEJCOKB_03697

250. thymine transport via diffusion (extracellular to periplasm)
   thymine [extracellular space] <-> thymine [periplasm]
   Genes: FIEJCOKB_03697 or FIEJCOKB_02427 or FIEJCOKB_01577 or FIEJCOKB_02965

251. L-alanyl-D-glutamate transport via diffusion (extracellular to periplasm)
   L-alanyl-D-glutamate(1-) [extracellular space] <-> L-alanyl-D-glutamate(1-) [periplasm]
   Genes: FIEJCOKB_01577 or FIEJCOKB_02427 or FIEJCOKB_03697 or FIEJCOKB_02965

252. 3-hydroxypropionate transport via diffusion (extracellular to periplasm)
   3-hydroxypropionate [extracellular space] <-> 3-hydroxypropionate [periplasm]
   Genes: FIEJCOKB_02427 or FIEJCOKB_02965 or FIEJCOKB_01577 or FIEJCOKB_03697

253. Minocycline transport via diffusion (extracellular to periplasm)
   minocycline zwitterion [extracellular space] <-> minocycline zwitterion [periplasm]
   Genes: FIEJCOKB_02427 or FIEJCOKB_03697 or FIEJCOKB_02965 or FIEJCOKB_01577

254. Doxorubicin transport via diffusion (extracellular to periplasm)
   doxorubicin [extracellular space] <-> doxorubicin [periplasm]
   Genes: FIEJCOKB_02965 or FIEJCOKB_01577 or FIEJCOKB_02427 or FIEJCOKB_03697

255. selenate transport via diffusion (extracellular to periplasm)
   selenate [extracellular space] <-> selenate [periplasm]
   Genes: FIEJCOKB_02427 or FIEJCOKB_02965 or FIEJCOKB_01577 or FIEJCOKB_03697

256. Methanol transport via diffusion (extracellular to periplasm)
   methanol [extracellular space] <-> methanol [periplasm]
   Genes: FIEJCOKB_02965 or FIEJCOKB_02427 or FIEJCOKB_01577 or FIEJCOKB_03697

257. Tetracycline transport via diffusion (extracellular to periplasm)
   tetracycline zwitterion [extracellular space] <-> tetracycline zwitterion [periplasm]
   Genes: FIEJCOKB_02965 or FIEJCOKB_03697 or FIEJCOKB_02427 or FIEJCOKB_01577

258. Chloramphenicol transport via diffusion (extracellular to periplasm)
   chloramphenicol [extracellular space] <-> chloramphenicol [periplasm]
   Genes: FIEJCOKB_01577 or FIEJCOKB_02965 or FIEJCOKB_02427 or FIEJCOKB_03697

259. L-alanyl-L-glutamate transport via diffusion (extracellular to periplasm)
   L-alanyl-L-glutamate(1-) [extracellular space] <-> L-alanyl-L-glutamate(1-) [periplasm]
   Genes: FIEJCOKB_02427 or FIEJCOKB_03697 or FIEJCOKB_02965 or FIEJCOKB_01577

260. selenite transport via diffusion (extracellular to periplasm)
   selenite(2-) [extracellular space] <-> selenite(2-) [periplasm]
   Genes: FIEJCOKB_02427 or FIEJCOKB_02965 or FIEJCOKB_01577 or FIEJCOKB_03697

261. D-tartrate transport via diffusion (extracellular to periplasm)
   D-tartrate(2-) [extracellular space] <-> D-tartrate(2-) [periplasm]
   Genes: FIEJCOKB_02427 or FIEJCOKB_01577 or FIEJCOKB_03697 or FIEJCOKB_02965

262. Biotin transport via diffusion (extracellular to periplasm)
   biotinate [extracellular space] <-> biotinate [periplasm]
   Genes: FIEJCOKB_01577 or FIEJCOKB_02427 or FIEJCOKB_03697 or FIEJCOKB_02965

263. arbutin transport via diffusion (extracellular to periplasm)
   hydroquinone O-beta-D-glucopyranoside [extracellular space] -> hydroquinone O-beta-D-glucopyranoside [periplasm]
   Genes: FIEJCOKB_01577 or FIEJCOKB_02965 or FIEJCOKB_02427 or FIEJCOKB_03697

264. pyridoxal transport via diffusion (extracellular)
   pyridoxal [extracellular space] <-> pyridoxal [periplasm]
   Genes: FIEJCOKB_01577 or FIEJCOKB_02965 or FIEJCOKB_02427 or FIEJCOKB_03697

265. pyridoxine transport via diffusion (extracellular)
   pyridoxine [extracellular space] <-> pyridoxine [periplasm]
   Genes: FIEJCOKB_01577 or FIEJCOKB_02965 or FIEJCOKB_02427 or FIEJCOKB_03697

266. D-xylonate transport via diffusion (extracellular)
   D-xylonate [extracellular space] <-> D-xylonate [periplasm]
   Genes: FIEJCOKB_02427 or FIEJCOKB_02965 or FIEJCOKB_01577

267. pyridoxamine transport via diffusion (extracellular)
   pyridoxaminium(1+) [extracellular space] <-> pyridoxaminium(1+) [periplasm]
   Genes: FIEJCOKB_01577 or FIEJCOKB_02965 or FIEJCOKB_02427 or FIEJCOKB_03697

268. Pseudouridine transport via diffusion (extracellular to periplasm)
   pseudouridine [extracellular space] <-> pseudouridine [periplasm]
   Genes: FIEJCOKB_02965 or FIEJCOKB_02427 or FIEJCOKB_01577 or FIEJCOKB_03697

269. chitobiose transport via diffusion (extracellular to periplasm)
   N,N'-diacetylchitobiose [extracellular space] <-> N,N'-diacetylchitobiose [periplasm]
   Genes: FIEJCOKB_01577 or FIEJCOKB_02965 or FIEJCOKB_02427 or FIEJCOKB_03697 or FIEJCOKB_03316

270. D-carnitine transport via diffusion (extracellular to periplasm)
   (S)-carnitine [extracellular space] <-> (S)-carnitine [periplasm]
   Genes: FIEJCOKB_02427 or FIEJCOKB_01577 or FIEJCOKB_03697 or FIEJCOKB_02965

271. uric acid transport
   7H-purine-2,6,8-triol [extracellular space] <-> 7H-purine-2,6,8-triol [periplasm]
   Genes: FIEJCOKB_01577 or FIEJCOKB_03697 or FIEJCOKB_02965 or FIEJCOKB_02427

272. Fluoride transport via diffusion
   fluoride [periplasm] <-> fluoride [extracellular space]
   Genes: FIEJCOKB_03697 or FIEJCOKB_02965 or FIEJCOKB_01577 or FIEJCOKB_02427

273. L cystine transport via diffusion extracellular to periplasm
   L-cystine [extracellular space] <-> L-cystine [periplasm]
   Genes: FIEJCOKB_02965 or FIEJCOKB_03697 or FIEJCOKB_02427 or FIEJCOKB_01577

274. Fusidic acid transport via diffusion (extracellular to periplasm)
   Fusidic acid [extracellular space] <-> Fusidic acid [periplasm]
   Genes: FIEJCOKB_01577 or FIEJCOKB_02965 or FIEJCOKB_02427 or FIEJCOKB_03697

275. Quinate transport via diffusion (extracellular to periplasm)
   (-)-quinic acid [extracellular space] <-> (-)-quinic acid [periplasm]
   Genes: FIEJCOKB_01577 or FIEJCOKB_02427 or FIEJCOKB_03697 or FIEJCOKB_02965

Subsystem: Transport, Outer Membrane Porin